Nicotinate and nicotinamide metabolism - Pseudomonas fluorescens A506
KEGG pathway pfc00760
Organism: Pseudomonas fluorescens A506 (Prokaryotes > Bacteria > other Gammaproteobacteria > Pseudomonas)
Derived from the reference map by orthology, which does not show that the pathway is active here.
Class: Metabolism > Metabolism of cofactors and vitamins

## NAD biosynthesis, aspartate => quinolinate => NAD (module M00115, complete in this genome)
Step 1: L-Aspartate => Iminoaspartate. L-Aspartate + Oxygen <=> Iminoaspartate + Hydrogen peroxide (R00481, EC 1.4.3.16). Catalysed by L-aspartate oxidase: nadB (PflA506_1398). Alternatively: L-Aspartate + NAD+ <=> Iminoaspartate + NADH + H+ (R07410, EC 1.4.1.21). Catalysed by aspartate dehydrogenase: PflA506_5348. Alternatively: L-Aspartate + NADP+ <=> Iminoaspartate + NADPH + H+ (R07407, EC 1.4.1.21). Catalysed by aspartate dehydrogenase: PflA506_5348.
Step 2: Iminoaspartate => Quinolinate. Quinolinate + 2 H2O + Orthophosphate <=> Iminoaspartate + Glycerone phosphate (R04292, EC 2.5.1.72). Catalysed by quinolinate synthase: nadA (PflA506_4202).
Step 3: Quinolinate => Nicotinate D-ribonucleotide. Nicotinate D-ribonucleotide + Diphosphate + CO2 <=> Quinolinate + 5-Phospho-alpha-D-ribose 1-diphosphate (R03348, EC 2.4.2.19). Catalysed by nicotinate-nucleotide pyrophosphorylase (carboxylating): nadC (PflA506_0786).
Step 4: Nicotinate D-ribonucleotide <=> Deamino-NAD+. ATP + Nicotinate D-ribonucleotide <=> Diphosphate + Deamino-NAD+ (R03005, EC 2.7.7.18). Catalysed by nicotinate-nucleotide adenylyltransferase: nadD (PflA506_4718).
Step 5: Deamino-NAD+ => NAD+. ATP + Deamino-NAD+ + Ammonia <=> AMP + Diphosphate + NAD+ (R00189, EC 6.3.1.5). Catalysed by NAD+ synthase: nadE (PflA506_0534).

## Further reactions
Succinate semialdehyde => Succinate. Succinate semialdehyde + NAD+ + H2O <=> Succinate + NADH + H+ (R00713, EC 1.2.1.16, 1.2.1.24). Catalysed by succinate-semialdehyde dehydrogenase / glutarate-semialdehyde dehydrogenase: gabD (PflA506_0191); succinate-semialdehyde dehydrogenase: yneI (PflA506_3525).
Succinate semialdehyde => Succinate. Succinate semialdehyde + NADP+ + H2O <=> Succinate + NADPH + H+ (R00714, EC 1.2.1.16, 1.2.1.79). Catalysed by succinate-semialdehyde dehydrogenase / glutarate-semialdehyde dehydrogenase: gabD; succinate-semialdehyde dehydrogenase: yneI.
Nicotinate D-ribonucleotide <=> Nicotinate. Nicotinate D-ribonucleotide + Diphosphate + ADP + Orthophosphate <=> Nicotinate + 5-Phospho-alpha-D-ribose 1-diphosphate + ATP + H2O + H+ (R01724, EC 6.3.4.21). Catalysed by nicotinate phosphoribosyltransferase: pncB (PflA506_0535).
Nicotinate D-ribonucleotide => Nicotinate D-ribonucleoside. Nicotinate D-ribonucleotide + H2O <=> Nicotinate D-ribonucleoside + Orthophosphate (R03346, EC 3.1.3.5). Catalysed by 5'-nucleotidase: PflA506_1756; 5'/3'-nucleotidase: surE (PflA506_1261).
Deamino-NAD+ => Nicotinate D-ribonucleotide. Deamino-NAD+ + H2O <=> AMP + Nicotinate D-ribonucleotide (R03004, EC 3.6.1.22, 3.6.1.9). Catalysed by NAD+ diphosphatase: nudC (PflA506_2916); nucleoside triphosphate diphosphatase: mazG (PflA506_3813).
Nicotinamide => Nicotinate. Nicotinamide + H2O <=> Nicotinate + Ammonia (R01268, EC 3.5.1.19). Catalysed by nicotinamidase/pyrazinamidase: PflA506_3105.
NAD+ => Nicotinamide D-ribonucleotide. NAD+ + H2O <=> AMP + Nicotinamide D-ribonucleotide (R00103, EC 3.6.1.22, 3.6.1.9). Catalysed by NAD+ diphosphatase: nudC; nucleoside triphosphate diphosphatase: mazG.
Nicotinamide D-ribonucleotide <=> NAD+. ATP + Nicotinamide D-ribonucleotide <=> Diphosphate + NAD+ (R00137, EC 2.7.7.18). Catalysed by nicotinate-nucleotide adenylyltransferase: nadD.
NAD+ => NADP+. ATP + NAD+ <=> ADP + NADP+ (R00104, EC 2.7.1.23). Catalysed by NAD+ kinase: PflA506_2486.
NAD+ <=> NADP+. NADPH + NAD+ <=> NADP+ + NADH (R00112, EC 1.6.1.1). Catalysed by NAD(P) transhydrogenase: sthA (PflA506_1582).
NAD+ <=> NADP+. NADPH + NAD+ + H+ <=> NADP+ + NADH + H+ (R13176, EC 7.1.1.1). Catalysed by proton-translocating NAD(P)+ transhydrogenase subunit alpha: pntAB (PflA506_0109), pntAA (PflA506_0110); proton-translocating NAD(P)+ transhydrogenase subunit beta: pntB (PflA506_0108).
Nicotinamide D-ribonucleotide => Nicotinate D-ribonucleotide. Nicotinamide D-ribonucleotide + H2O <=> Nicotinate D-ribonucleotide + Ammonia (R02322, EC 3.5.1.42). Catalysed by nicotinamide-nucleotide amidase: cinA (PflA506_1161), PflA506_2186.
Nicotinamide D-ribonucleotide => Nicotinamide-beta-riboside. Nicotinamide D-ribonucleotide + H2O <=> Nicotinamide-beta-riboside + Orthophosphate (R02323, EC 3.1.3.5). Catalysed by 5'-nucleotidase: PflA506_1756; 5'/3'-nucleotidase: surE.

## Modules complete in this genome
NAD biosynthesis, aspartate => quinolinate => NAD (M00115)
